EMBL GEMs Caecibacter massiliensis Marseille P2974: Central Metabolism
Organism: Caecibacter massiliensis Marseille P2974
3 reactions and 2 genes.
The model file names no subsystems; reactions are grouped by the subsystem or pathway that their identifiers have in BiGG, VMH, KEGG or MetaCyc, so a group may be only a fragment of its pathway.

reaction | equation | compartment | EC | gene rule | PMID
3-oxoacid CoA-transferase (Succinyl-CoA: acetoacetate) | Acetoacetate + Succinyl-CoA -> Acetoacetyl-CoA + Succinate | cytosol | 2.8.3.5 | WP_075581684.1 | -
3-oxoacid CoA-transferase (Succinyl-CoA: 4-hydroxybutanoate) | Gamma-hydroxybutyrate + Succinyl-CoA <-> Succinate + 4-Hydroxybutanoyl-CoA | cytosol | - | WP_075581684.1 | -
Vinylacetyl-CoA Delta-isomerase | Vinylacetyl-CoA <-> Crotonoyl-CoA | cytosol | 5.3.3.3 | WP_059076353.1 | -